Model Exported from COBRA Toolbox (emilpaulitz/PCM): Redox cofactors
Organism: an organism or community that the file does not name
3 reactions and 2 genes.

1. Alternative NAD(P)H-ubiquinone oxidoreductase C1 (NDC1_1_h), EC 1.6.5.9
   NADH + H+, proton + Plastoquinone-9 → NAD+ + Plastoquinol-9  (chloroplast)
   Genes: ATTanz_1_5G17340

2. Alternative NAD(P)H-ubiquinone oxidoreductase C1 (AOX4_h), EC 1.10.3.11
   O2, oxygen + 2 Plastoquinol-9 → 2 H2O, water + 2 Plastoquinone-9  (chloroplast)
   Genes: ATTanz_1_4G29420

3. Alternative NAD(P)H-ubiquinone oxidoreductase C1 (NDC1_2_h), EC 1.6.5.9
   NADPH + H+, proton + Plastoquinone-9 → NADP+ + Plastoquinol-9  (chloroplast)
   Genes: ATTanz_1_5G17340

Genes: ATTanz_1_5G17340, ATTanz_1_4G29420